One subsystem of AGORA2 Staphylococcus aureus subsp aureus CIG290, a genome-scale metabolic model of Staphylococcus aureus subsp aureus CIG290, version 2.01: 25 reactions and 9 genes.

1. Hydroxybenzoate octaprenyltransferase, EC 2.5.1.39
   4-hydroxybenzoate + all-trans-Octaprenyl diphosphate -> 3-Octaprenyl-4-hydroxybenzoate + Diphosphate  (cytosol)

2. Octaprenyl-hydroxybenzoate decarboxylase, EC 4.1.1.-
   3-Octaprenyl-4-hydroxybenzoate + H+ -> 2-Octaprenylphenol + CO2  (cytosol)

3. 2-Octaprenylphenol hydroxylase (anaerobic)
   2-Octaprenylphenol + 2 ATP + 3 H2O + NAD+ -> 2-Octaprenyl-6-hydroxyphenol + 2 ADP + 3 H+ + NADH + 2 phosphate  (cytosol)

4. 2-octaprenyl-6-hydroxyphenol methylase, EC 2.1.1.222, 2.1.1.64
   2-Octaprenyl-6-hydroxyphenol + S-Adenosyl-L-methionine -> 2-Octaprenyl-6-methoxyphenol + S-Adenosyl-L-homocysteine + H+  (cytosol)

5. 2-octaprenyl-6-methoxyphenol hydroxylase (anaerobic), EC 1.14.13.-
   2-Octaprenyl-6-methoxyphenol + 2 ATP + 3 H2O + NAD+ -> 2-Octaprenyl-6-methoxy-1,4-benzoquinol + 2 ADP + 3 H+ + NADH + 2 phosphate  (cytosol)

6. 2-Octaprenyl-6-methoxy-benzoquinol methylase, EC 2.1.1.201
   2-Octaprenyl-6-methoxy-1,4-benzoquinol + S-Adenosyl-L-methionine -> 2-Octaprenyl-3-methyl-6-methoxy- 1,4-benzoquinol + S-Adenosyl-L-homocysteine + H+  (cytosol)

7. 2-Octaprenyl-3-methyl-6-methoxy-1,4-benzoquinol hydroxylase (anaerobic), EC 1.14.13.-
   2-Octaprenyl-3-methyl-6-methoxy- 1,4-benzoquinol + 2 ATP + 3 H2O + NAD+ -> 2-Octaprenyl-3-methyl-5-hydroxy-6-methoxy-1,4-benzoquinol + 2 ADP + 3 H+ + NADH + 2 phosphate  (cytosol)

8. 3-Dimethylubiquinonol 3-methyltransferase, EC 2.1.1.64
   2-Octaprenyl-3-methyl-5-hydroxy-6-methoxy-1,4-benzoquinol + S-Adenosyl-L-methionine -> S-Adenosyl-L-homocysteine + H+ + Ubiquinol-8  (cytosol)

9. S-adenosylmethione,2-demthylmenaquinone methyltransferase (menaquinone 7)
   S-Adenosyl-L-homocysteine + Menaquinol 7 + NADP+ -> 2-Demethylmenaquinone 7 + S-Adenosyl-L-methionine + NADPH  (cytosol)

10. 1,4-dihydroxy-2-naphthoate polyprenyltransferase, EC 2.5.1.74
   2-Demethylmenaquinone 7 + CO2 + NADH + Diphosphate -> 1,4-Dihydroxy-2-naphthoate + all-trans-Heptaprenyl diphosphate + NAD+  (cytosol)

11. 1,4-dihydroxy-2-naphthoate octaprenyltransferase
   1,4-Dihydroxy-2-naphthoate + all-trans-Octaprenyl diphosphate -> 2-Demethylmenaquinone 8 + CO2 + H+ + Diphosphate  (cytosol)
   Genes: 931451.3.1517.peg

12. S-adenosylmethione:2-demthylmenaquinone methyltransferase (menaquinone 8)
   2-Demethylmenaquinone 8 + S-Adenosyl-L-methionine -> S-Adenosyl-L-homocysteine + H+ + Menaquinone 8  (cytosol)
   Genes: DH59_RS07715

13. 2-heptaprenyl-1,4-naphthoquinone methyltransferase (EC 2.1.1.163), EC 2.1.1.-
   S-Adenosyl-L-methionine + Demethylphylloquinone <-> S-Adenosyl-L-homocysteine + H+ + phylloquinone  (cytosol)
   Genes: DH59_RS07715

14. 1,4-dihydroxy-2-naphthoate octaprenyltransferase, EC 2.5.1.74
   1,4-Dihydroxy-2-naphthoate + H+ + all-trans-Octaprenyl diphosphate -> 2-Demethylmenaquinol 8 + CO2 + Diphosphate  (cytosol)

15. S-adenosylmethione:2-demthylmenaquinole methyltransferase (menaquinone 8), EC 2.1.1.163
   2-Demethylmenaquinol 8 + S-Adenosyl-L-methionine -> S-Adenosyl-L-homocysteine + H+ + Menaquinol 8  (cytosol)

16. 2 succinyl 6 hydroxy 2 4 cyclohexadiene 1 carboxylate synthase, EC 4.2.99.20, 2.2.1.9
   2-Oxoglutarate + H+ + Isochorismate <-> 2-Succinyl-6-hydroxy-2,4-cyclohexadiene-1-carboxylate + CO2 + Pyruvate  (cytosol)

17. O-succinylbenzoate-CoA synthase, EC 4.2.1.-
   2-Succinyl-6-hydroxy-2,4-cyclohexadiene-1-carboxylate -> H2O + o-Succinylbenzoate  (cytosol)
   Genes: 931451.3.2358.peg

18. o-succinylbenzoate-CoA ligase, EC 6.2.1.26
   ATP + CoA + o-Succinylbenzoate -> AMP + Diphosphate + O-Succinylbenzoyl-CoA  (cytosol)
   Genes: 931451.3.2359.peg

19. 1,4-dihydroxy-2-naphthoyl-CoA synthase
   H+ + O-Succinylbenzoyl-CoA -> 1,4-Dihydroxy-2-naphthoyl-CoA + H2O  (cytosol)
   Genes: DH59_RS11920

20. 1,4-dihydroxy-2-naphthoyl-CoA hydrolase
   1,4-Dihydroxy-2-naphthoyl-CoA + H2O -> CoA + 1,4-Dihydroxy-2-naphthoate + H+  (cytosol)

21. naphthoate synthase, EC 4.1.3.36
   O-Succinylbenzoyl-CoA -> CoA + 1,4-Dihydroxy-2-naphthoate  (cytosol)
   Genes: 931451.3.1521.peg

22. 4-hydroxybenzoate:pyruvate ligase, reversible
   4-hydroxybenzoate + Pyruvate <-> chorismate  (cytosol)

23. isochorismate synthase, EC 5.4.99.6
   chorismate <-> Isochorismate  (cytosol)
   Genes: 931451.3.1518.peg

24. 2-succinyl-5-enolpyruvyl-6-hydroxy-3-cyclohexene-1-carboxylic-acid synthase, EC 2.2.1.9
   2-Oxoglutarate + H+ + Isochorismate -> 2-Succinyl-5-enolpyruvyl-6-hydroxy-3-cyclohexene-1-carboxylate + CO2  (cytosol)
   Genes: 931451.3.1519.peg

25. 2-succinyl-6-hydroxy-2,4-cyclohexadiene-1-carboxylate synthase, EC 4.2.99.20
   2-Succinyl-5-enolpyruvyl-6-hydroxy-3-cyclohexene-1-carboxylate -> 2-Succinyl-6-hydroxy-2,4-cyclohexadiene-1-carboxylate + Pyruvate  (cytosol)
   Genes: 931451.3.1520.peg

Subsystem: Ubiquinone and other terpenoid-quinone biosynthesis